658085.0 (lanl/friendlyNets): Phenylalanine, tyrosine and tryptophan biosynthesis
Organism: Lachnospiraceae bacterium 5_1_57FAA
15 reactions and 12 genes.
The model file names no subsystems; reactions are grouped by the subsystem or pathway that their identifiers have in BiGG, VMH, KEGG or MetaCyc, so a group may be only a fragment of its pathway.

- Shikimate + ATP → 3-phosphoshikimate + ADP + H+ in the cytosol. ATP:shikimate 3-phosphotransferase (EC 2.7.1.71), encoded by EGN39740.1 or EGN31627.1.
- Phosphoenolpyruvate + 3-phosphoshikimate ⇌ Phosphate + 5-O--1-Carboxyvinyl-3-phosphoshikimate in the cytosol. Phosphoenolpyruvate:3-phosphoshikimate 5-O-(1-carboxyvinyl)-transferase (EC 2.5.1.19), encoded by EGN37613.1.
- 5-O--1-Carboxyvinyl-3-phosphoshikimate → Phosphate + Chorismate in the cytosol. 5-O-(1-Carboxyvinyl)-3-phosphoshikimate phosphate-lyase (chorismate-forming) (EC 4.2.3.5), encoded by EGN38389.1.
- Chorismate → Prephenate in the cytosol. Chorismate pyruvatemutase (EC 5.4.99.5), encoded by EGN39740.1 or EGN36414.1 or EGN36414.1.
- Prephenate + NAD → p-hydroxyphenylpyruvate + NADH + CO2 in the cytosol. Prephenate:NAD+ oxidoreductase(decarboxylating) (EC 1.3.1.12), encoded by EGN37613.1 or EGN37612.1.
- NADP + Prephenate → NADPH + CO2 + p-hydroxyphenylpyruvate in the cytosol. Prephenate:NADP+ oxidoreductase(decarboxylating) (EC 1.3.1.13), encoded by EGN37612.1.
- H+ + Prephenate → Phenylpyruvate + H2O + CO2 in the cytosol. prephenate hydro-lyase (decarboxylating; phenylpyruvate-forming) (EC 4.2.1.51, 4.2.1.91), encoded by EGN39740.1 or EGN36414.1 or EGN36414.1.
- NADP + Shikimate ⇌ 3-Dehydroshikimate + NADPH + H+ in the cytosol. Shikimate:NADP+ 3-oxidoreductase (EC 1.1.1.25, 1.1.1.282), encoded by EGN36428.1 or EGN32721.1.
- NAD + Shikimate ⇌ NADH + H+ + 3-Dehydroshikimate in the cytosol. shikimate:NAD+ 3-oxidoreductase (EC 1.1.1.-, 1.1.1.282), encoded by EGN36428.1.
- Quinate + NAD ⇌ NADH + H+ + 5-Dehydroquinate in the cytosol. L-quinate:NAD+ 3-oxidoreductase (EC 1.1.1.24, 1.1.1.282), encoded by EGN36428.1.
- 5-Dehydroquinate → H2O + 3-Dehydroshikimate in the cytosol. 3-Dehydroquinate hydro-lyase (EC 4.2.1.10), encoded by EGN36425.1.
- NADP + Quinate ⇌ NADPH + H+ + 5-Dehydroquinate in the cytosol. L-quinate:NADP+ 3-oxidoreductase (EC 1.1.1.282), encoded by EGN36428.1.
- H2O + Phosphoenolpyruvate + D-Erythrose4-phosphate → Phosphate + DAHP in the cytosol. Phosphoenolpyruvate:D-erythrose-4-phosphate C-(1-carboxyvinyl)transferase (phosphate hydrolysing, 2-carboxy-2-oxoethyl-forming) (EC 2.5.1.54, 4.1.2.15), encoded by EGN31652.1.
- DAHP → 5-Dehydroquinate + Phosphate in the cytosol. 2-Dehydro-3-deoxy-D-arabino-heptonate 7-phosphate phosphate-lyase (cyclyzing) (EC 4.2.3.4), encoded by EGN31653.1.
- 6-deoxy-5-ketofructose 1-phosphate + L-Aspartate4-semialdehyde ⇌ Hydroxypyruvaldehyde phosphate + 2-Amino-3,7-dideoxy-D-threo-hept-6-ulosonic acid in the cytosol. 2-amino-3,7-dideoxy-D-threo-hept-6-ulosonate synthase (EC 2.2.1.-, 2.2.1.10, 4.1.2.-), encoded by EGN34060.1.